One subsystem of SRR9275288.asm1 (Gibbons-Lab/2021_microbiome_course_data), a genome-scale metabolic model of an organism or community that the file does not name: 6 reactions and 4 genes.
The model file names no subsystems; reactions are grouped by the subsystem or pathway that their identifiers have in BiGG, VMH, KEGG or MetaCyc, so a group may be only a fragment of its pathway.

- Starch => Dextrin in the extracellular space. Alpha amylase (EC 3.2.1.1), encoded by k141_16_1.
- L-Arabinose + H+ + NADPH <=> L Arabinitol + NADP+ in the cytosol. Arabinose reductase (EC 1.1.1.2, 1.1.1.21), encoded by k141_39_332.
- ATP + D Gluconate <=> 6-Phospho-D-gluconate + ADP + H+ in the cytosol. Gluconokinase (EC 2.7.1.12), no gene assigned.
- 2-Methylcitrate <=> Methylisocitrate in the cytosol. Methyl cis aconitase, no gene assigned.
- Dextrin + 2 H2O => 2 D-Glucose in the cytosol. Maltodextrin glucosidase  dextrin, encoded by k141_31_37.
- H+ + L-tartrate => CO2 + (R)-Glycerate in the cytosol. Tartrate decarboxylase (EC 4.1.1.73), encoded by k141_22_5.

Genes: k141_16_1, k141_39_332, k141_31_37, k141_22_5

Subsystem: Carbohydrates and related molecules